One subsystem of iOcol (maureencarey/paradigm), a genome-scale metabolic model of an organism or community that the file does not name: 57 reactions and 4 genes.
The model file names no subsystems; reactions are grouped by the subsystem or pathway that their identifiers have in BiGG, VMH, KEGG or MetaCyc, so a group may be only a fragment of its pathway.

reaction | equation | compartment | EC | gene rule | PMID
Ergosterol reversible transport | Ergosterol [extracellular] → Ergosterol [cytoplasm] | several | - | - | -
Zymosterol reversible transport | Zymosterol [extracellular] → Zymosterol [cytoplasm] | several | - | - | -
CAATPS | ATP [cytoplasm] + 2 Calcium [cytoplasm] + H2O [cytoplasm] → ADP [cytoplasm] + 2 Calcium [extracellular] + H+ [extracellular] + Phosphate [cytoplasm] | several | - | - | -
Aminophospholipid translocase (pe1801829Z12Z), extracellular | ATP [cytoplasm] + H2O [cytoplasm] + Phosphatidylethanolamine (18:0/18:2(9Z,12Z)) [cytoplasm] → ADP [cytoplasm] + H+ [cytoplasm] + Phosphatidylethanolamine (18:0/18:2(9Z,12Z)) [extracellular] + Phosphate [cytoplasm] | several | - | - | -
Aminophospholipid translocase (pe18111Z1829Z12Z), extracellular | ATP [cytoplasm] + H2O [cytoplasm] + Phosphatidylethanolamine (18:1(11Z)/18:2(9Z,12Z)) [cytoplasm] → ADP [cytoplasm] + H+ [cytoplasm] + Phosphatidylethanolamine (18:1(11Z)/18:2(9Z,12Z)) [extracellular] + Phosphate [cytoplasm] | several | - | - | -
Aminophospholipid translocase (pe18111Z1835Z9Z12Z), extracellular | ATP [cytoplasm] + H2O [cytoplasm] + Phosphatidylethanolamine (18:1(11Z)/18:3(5Z,9Z,12Z)) [cytoplasm] → ADP [cytoplasm] + H+ [cytoplasm] + Phosphatidylethanolamine (18:1(11Z)/18:3(5Z,9Z,12Z)) [extracellular] + Phosphate [cytoplasm] | several | - | - | -
Aminophospholipid translocase (pe1819Z1819Z), extracellular | ATP [cytoplasm] + H2O [cytoplasm] + Phosphatidylethanolamine (18:1(9Z)/18:1(9Z)) [cytoplasm] → ADP [cytoplasm] + H+ [cytoplasm] + Phosphatidylethanolamine (18:1(9Z)/18:1(9Z)) [extracellular] + Phosphate [cytoplasm] | several | - | - | -
Aminophospholipid translocase (pe1819Z1845Z9Z12Z15Z), extracellular | ATP [cytoplasm] + H2O [cytoplasm] + Phosphatidylethanolamine (18:1(9Z)/18:4(5Z,9Z,12Z,15Z)) [cytoplasm] → ADP [cytoplasm] + H+ [cytoplasm] + Phosphatidylethanolamine (18:1(9Z)/18:4(5Z,9Z,12Z,15Z)) [extracellular] + Phosphate [cytoplasm] | several | - | - | -
Aminophospholipid translocase (pgp18111Z160), extracellular | ATP [cytoplasm] + H2O [cytoplasm] + Phosphatidylglycerophosphate (1-(11Z)-octadecenoyl,2-hexadecanoyl, 18:1(11Z)/16:0) [cytoplasm] → ADP [cytoplasm] + H+ [cytoplasm] + Phosphatidylglycerophosphate (1-(11Z)-octadecenoyl,2-hexadecanoyl, 18:1(11Z)/16:0) [extracellular] + Phosphate [cytoplasm] | several | - | - | -
Fecosterol reversible transport | Fecosterol [extracellular] → Fecosterol [cytoplasm] | several | - | - | -
Peptide transport in via proton symport | H+ [extracellular] + Peptide [extracellular] → H+ [cytoplasm] + Peptide [cytoplasm] | several | - | - | -
Ornithine transport via diffusion | Ornithine [extracellular] → Ornithine [cytoplasm] | several | - | - | -
Aminophospholipid translocase (pail1819Z160), extracellular | ATP [cytoplasm] + H2O [cytoplasm] + 1-Phosphatidyl-D-myo-inositol (1-(9Z)-octadecenoyl,2-hexadecanoyl, 18:1(9Z)/16:0) [cytoplasm] → ADP [cytoplasm] + H+ [cytoplasm] + 1-Phosphatidyl-D-myo-inositol (1-(9Z)-octadecenoyl,2-hexadecanoyl, 18:1(9Z)/16:0) [extracellular] + Phosphate [cytoplasm] | several | - | - | -
Aminophospholipid translocase (pe1801819Z), extracellular | ATP [cytoplasm] + H2O [cytoplasm] + Phosphatidylethanolamine (18:0/18:1(9Z)) [cytoplasm] → ADP [cytoplasm] + H+ [cytoplasm] + Phosphatidylethanolamine (18:0/18:1(9Z)) [extracellular] + Phosphate [cytoplasm] | several | - | - | -
Aminophospholipid translocase (pe1819Z1829Z12Z), extracellular | ATP [cytoplasm] + H2O [cytoplasm] + Phosphatidylethanolamine (18:1(9Z)/18:2(9Z,12Z)) [cytoplasm] → ADP [cytoplasm] + H+ [cytoplasm] + Phosphatidylethanolamine (18:1(9Z)/18:2(9Z,12Z)) [extracellular] + Phosphate [cytoplasm] | several | - | - | -
Aminophospholipid translocase (pg18111Z160), extracellular | ATP [cytoplasm] + H2O [cytoplasm] + Phosphatidylglycerol (1-(11Z)-octadecenoyl,2-hexadecanoyl, 18:1(11Z)/16:0) [cytoplasm] → ADP [cytoplasm] + H+ [cytoplasm] + Phosphatidylglycerol (1-(11Z)-octadecenoyl,2-hexadecanoyl, 18:1(11Z)/16:0) [extracellular] + Phosphate [cytoplasm] | several | - | - | -
Aminophospholipid translocase (pg1819Z160), extracellular | ATP [cytoplasm] + H2O [cytoplasm] + Phosphatidylglycerol (1-(9Z)-octadecenoyl,2-hexadecanoyl, 18:1(9Z)/16:0) [cytoplasm] → ADP [cytoplasm] + H+ [cytoplasm] + Phosphatidylglycerol (1-(9Z)-octadecenoyl,2-hexadecanoyl, 18:1(9Z)/16:0) [extracellular] + Phosphate [cytoplasm] | several | - | - | -
Aminophospholipid translocase (pgp1819Z160), extracellular | ATP [cytoplasm] + H2O [cytoplasm] + Phosphatidylglycerophosphate (1-(9Z)-octadecenoyl,2-hexadecanoyl, 18:1(9Z)/16:0) [cytoplasm] → ADP [cytoplasm] + H+ [cytoplasm] + Phosphatidylglycerophosphate (1-(9Z)-octadecenoyl,2-hexadecanoyl, 18:1(9Z)/16:0) [extracellular] + Phosphate [cytoplasm] | several | - | - | -
Episterol reversible transport | Episterol [extracellular] → Episterol [cytoplasm] | several | - | - | -
Sodium proton antiporter  HNA is 11 | H+ [extracellular] + Sodium [cytoplasm] → H+ [cytoplasm] + Sodium [extracellular] | several | - | - | -
ARGtiDF | L-Arginine [extracellular] → L-Arginine [cytoplasm] | several | - | - | -
Aminophospholipid translocase (pe1801835Z9Z12Z), extracellular | ATP [cytoplasm] + H2O [cytoplasm] + Phosphatidylethanolamine (18:0/18:3(5Z,9Z,12Z)) [cytoplasm] → ADP [cytoplasm] + H+ [cytoplasm] + Phosphatidylethanolamine (18:0/18:3(5Z,9Z,12Z)) [extracellular] + Phosphate [cytoplasm] | several | - | - | -
Aminophospholipid translocase (pe1801845Z9Z12Z15Z), extracellular | ATP [cytoplasm] + H2O [cytoplasm] + Phosphatidylethanolamine (18:0/18:4(5Z,9Z,12Z,15Z)) [cytoplasm] → ADP [cytoplasm] + H+ [cytoplasm] + Phosphatidylethanolamine (18:0/18:4(5Z,9Z,12Z,15Z)) [extracellular] + Phosphate [cytoplasm] | several | - | - | -
Aminophospholipid translocase (pe18111Z1819Z), extracellular | ATP [cytoplasm] + H2O [cytoplasm] + Phosphatidylethanolamine (18:1(11Z)/18:1(9Z)) [cytoplasm] → ADP [cytoplasm] + H+ [cytoplasm] + Phosphatidylethanolamine (18:1(11Z)/18:1(9Z)) [extracellular] + Phosphate [cytoplasm] | several | - | - | -
Aminophospholipid translocase (pe18111Z1845Z9Z12Z15Z), extracellular | ATP [cytoplasm] + H2O [cytoplasm] + Phosphatidylethanolamine (18:1(11Z)/18:4(5Z,9Z,12Z,15Z)) [cytoplasm] → ADP [cytoplasm] + H+ [cytoplasm] + Phosphatidylethanolamine (18:1(11Z)/18:4(5Z,9Z,12Z,15Z)) [extracellular] + Phosphate [cytoplasm] | several | - | - | -
Aminophospholipid translocase (pe1829Z12Z1835Z9Z12Z), extracellular | ATP [cytoplasm] + H2O [cytoplasm] + Phosphatidylethanolamine (18:2(9Z,12Z)/18:3(5Z,9Z,12Z)) [cytoplasm] → ADP [cytoplasm] + H+ [cytoplasm] + Phosphatidylethanolamine (18:2(9Z,12Z)/18:3(5Z,9Z,12Z)) [extracellular] + Phosphate [cytoplasm] | several | - | - | -
L arganine reversible transport via proton symport | L-Arginine [extracellular] + H+ [extracellular] → L-Arginine [cytoplasm] + H+ [cytoplasm] | several | - | - | -
Lanosterol reversible transport | Lanosterol [extracellular] → Lanosterol [cytoplasm] | several | - | - | -
LYStiDF | L-Lysine [extracellular] → L-Lysine [cytoplasm] | several | - | - | -
Aminophospholipid translocase (pail18111Z160), extracellular | ATP [cytoplasm] + H2O [cytoplasm] + 1-Phosphatidyl-D-myo-inositol (1-(11Z)-octadecenoyl,2-hexadecanoyl, 18:1(11Z)/16:0) [cytoplasm] → ADP [cytoplasm] + H+ [cytoplasm] + 1-Phosphatidyl-D-myo-inositol (1-(11Z)-octadecenoyl,2-hexadecanoyl, 18:1(11Z)/16:0) [extracellular] + Phosphate [cytoplasm] | several | - | - | -
Aminophospholipid translocase (pe1819Z1835Z9Z12Z), extracellular | ATP [cytoplasm] + H2O [cytoplasm] + Phosphatidylethanolamine (18:1(9Z)/18:3(5Z,9Z,12Z)) [cytoplasm] → ADP [cytoplasm] + H+ [cytoplasm] + Phosphatidylethanolamine (18:1(9Z)/18:3(5Z,9Z,12Z)) [extracellular] + Phosphate [cytoplasm] | several | - | - | -
ATPase  cytosolic | ATP [cytoplasm] + H2O [cytoplasm] → ADP [cytoplasm] + H+ [extracellular] + Phosphate [cytoplasm] | several | 3.6.3.3, 3.6.3.38, 3.6.3.28, 3.6.3.21, 3.6.3.32, 3.6.3.34, 3.6.3.31, 3.6.3.20, 3.6.3.47, 3.6.3.41, 3.6.4.3, 3.6.4.7, 3.6.3.51, 3.6.4.1, 3.6.4.11, 3.6.3.6, 3.6.3.26, 3.6.3.7, 3.6.3.4, 3.6.3.49, 3.6.4.6, 3.6.4.9, 3.6.3.11, 3.6.1.3, 3.6.3.22, 3.6.3.5, 3.6.3.29, 3.6.3.18, 3.6.3.42, 3.6.3.17, 3.6.3.44, 3.6.3.19, 3.6.3.2, 3.6.3.25, 3.6.3.14, 3.6.4.8, 3.6.3.43, 3.6.3.30, 3.6.3.23, 3.6.3.8, 3.6.3.37, 3.6.3.15, 3.6.3.48, 3.6.3.36, 3.6.3.12, 3.6.4.4, 3.6.3.27, 3.6.3.24, 3.6.3.52, 3.6.3.1, 3.6.4.5, 3.6.3.54, 3.6.3.39, 3.6.1.8, 3.6.4.13, 3.6.3.10, 3.6.3.16, 3.6.1.15, 3.6.1.5, 3.6.4.2, 3.6.3.33, 3.6.3.50, 3.6.3.35, 3.6.4.12, 3.6.3.9, 3.6.3.40, 3.6.4.10, 3.6.3.53, 3.6.3.46 | M896_012510 or M896_020800 or M896_120400 or M896_120720 | -
Heme Transport by ABCg2 | ATP [cytoplasm] + H2O [cytoplasm] + Protoheme C34H30FeN4O4 [cytoplasm] → ADP [cytoplasm] + H+ [cytoplasm] + Protoheme C34H30FeN4O4 [extracellular] + Phosphate [cytoplasm] | several | - | - | -
Ferrous iron uptake (GTP-dependent), plasma membrane | Fe2+ [extracellular] + GTP [cytoplasm] + H2O [cytoplasm] → Fe2+ [cytoplasm] + GDP [cytoplasm] + H+ [cytoplasm] + Phosphate [cytoplasm] | several | - | - | -
Ca ATPase | ATP [cytoplasm] + Calcium [cytoplasm] + H2O [cytoplasm] → ADP [cytoplasm] + Calcium [extracellular] + H+ [extracellular] + Phosphate [cytoplasm] | several | - | - | -
Zinc (Zn2+)-Iron (Fe2+) Permease (Zip), Tcdb:2.A.55.2.3 | H+ [extracellular] + Zinc [extracellular] → H+ [cytoplasm] + Zinc [cytoplasm] | several | - | - | -
Uptake of Hexadecanoate by the enterocytes | ATP [cytoplasm] + CoA [cytoplasm] + Hexadecanoate (n-C16:0) [extracellular] → AMP [cytoplasm] + Palmitoyl-CoA (n-C16:0CoA) [cytoplasm] + Diphosphate [cytoplasm] | several | 6.2.1.3 | - | -
Uptake of uptake of Hexadecanoate by the enterocytes by the enterocytes | ATP [cytoplasm] + CoA [cytoplasm] + Tetradecanoate (n-C14:0) [extracellular] → AMP [cytoplasm] + Diphosphate [cytoplasm] + Tetradecanoyl-CoA (n-C14:0CoA) [cytoplasm] | several | - | - | -
H2O transport via diffusion | H2O [extracellular] → H2O [cytoplasm] | several | - | - | -
Ferric iron updtake (oxidizing), plasma membrane | 4 Fe2+ [extracellular] + 4 H+ [extracellular] + O2 [extracellular] → 4 Iron (Fe3+) [cytoplasm] + 2 H2O [extracellular] | several | 1.16.3.1 | - | -
Hydrogen peroxide transport via diffusion | Hydrogen peroxide [extracellular] ⇌ Hydrogen peroxide [cytoplasm] | several | - | - | -
Transport of IMP | IMP [extracellular] → IMP [cytoplasm] | several | - | - | -
Oxidized glutathione irreversible uniport | Oxidized glutathione [extracellular] → Oxidized glutathione [cytoplasm] | several | - | - | -
Transport of ProProPro, Extracellular | H+ [extracellular] + Prolyl-Prolyl-Proline [extracellular] → H+ [cytoplasm] + Prolyl-Prolyl-Proline [cytoplasm] | several | - | - | -
Glucose transport  uniport | D-Glucose [extracellular] ⇌ D-Glucose [cytoplasm] | several | - | - | -
Transport of AsnPheAsp, Extracellular | Asparaginyl-Phenylalanyl-Aspartate [extracellular] + H+ [extracellular] → Asparaginyl-Phenylalanyl-Aspartate [cytoplasm] + H+ [cytoplasm] | several | - | - | -
L cysteine reversible transport via proton symport | L-Cysteine [extracellular] + H+ [extracellular] → L-Cysteine [cytoplasm] + H+ [cytoplasm] | several | - | - | -
Amino Acid-Polyamine-Organocation (APC) TCDB:2.A.3.8.1 | L-Cysteine [cytoplasm] + L-Tyrosine [extracellular] → L-Cysteine [extracellular] + L-Tyrosine [cytoplasm] | several | - | - | -
Amino Acid-Polyamine-Organocation (APC) TCDB:2.A.3.8.15 | L-Cysteine [cytoplasm] + L-Histidine [extracellular] → L-Cysteine [extracellular] + L-Histidine [cytoplasm] | several | - | - | -
Amino Acid-Polyamine-Organocation (APC) TCDB:2.A.3.8.1 | L-Cysteine [cytoplasm] + L-Tryptophan [extracellular] → L-Cysteine [extracellular] + L-Tryptophan [cytoplasm] | several | - | - | -
L-cysteine/L-threonine Na-dependent exchange (Thr-L in) | L-Cysteine [cytoplasm] + Sodium [extracellular] + L-Threonine [extracellular] → L-Cysteine [extracellular] + Sodium [cytoplasm] + L-Threonine [cytoplasm] | several | - | - | -
Amino Acid-Polyamine-Organocation (APC) TCDB:2.A.3.8.15 | L-Cysteine [cytoplasm] + L-Lysine [extracellular] → L-Cysteine [extracellular] + L-Lysine [cytoplasm] | several | - | - | -
Y+LAT2 Utilized transport | L-Cysteine [cytoplasm] + L-Leucine [extracellular] + Sodium [extracellular] → L-Cysteine [extracellular] + L-Leucine [cytoplasm] + Sodium [cytoplasm] | several | - | - | -
Amino Acid-Polyamine-Organocation (APC) TCDB:2.A.3.8.1 | L-Cysteine [cytoplasm] + L-Methionine [extracellular] → L-Cysteine [extracellular] + L-Methionine [cytoplasm] | several | - | - | -
Active transport | ATP [cytoplasm] + H2O [cytoplasm] + Sulfate [cytoplasm] → ADP [cytoplasm] + H+ [cytoplasm] + Phosphate [cytoplasm] + Sulfate [extracellular] | several | - | - | -
Sulfate transport via bicarbonate countertransport | 2 Bicarbonate [cytoplasm] + Sulfate [extracellular] → 2 Bicarbonate [extracellular] + Sulfate [cytoplasm] | several | - | - | -
Sulfate transport, extracellular | 2 H+ [cytoplasm] + Sulfate [cytoplasm] → 2 H+ [extracellular] + Sulfate [extracellular] | several | - | - | -

Genes: M896_012510, M896_020800, M896_120400, M896_120720

Subsystem: Transport, extracellular